AGORA2 Rhizobium leguminosarum bv viciae WSM1481: Reactions with no subsystem
Organism: Rhizobium leguminosarum bv viciae WSM1481
22 reactions and 35 genes.

1. ATP synthase (four protons for one ATP), periplasmatic (ATPS4pp)
   ADP [cytosol] + 4 H+ [periplasm] + phosphate [cytosol] → ATP [cytosol] + H2O [cytosol] + 3 H+ [cytosol]

2. cytochrome-c oxidase (2 protons) (CYO1b), EC 1.9.3.1
   2 Ferrocytochrome C + 2 H+ + 0.5 O2 → 2 Ferricytochrome c + H2O  (cytosol)
   Genes: RLEG19_RS0104590 or (RLEG19_RS0119380 or RLEG19_RS0137065 or RLEG19_RS0137090 or RLEG19_RS0100655) or (RLEG19_RS0127465 or RLEG19_RS0120140 or RLEG19_RS0135235) or RLEG19_RS0104585 or RLEG19_RS0104595 or RLEG19_RS0110430 or (RLEG19_RS0100650 or RLEG19_RS0119385 or RLEG19_RS0137070) or RLEG19_RS0104580 or (RLEG19_RS0135230 or RLEG19_RS0120135 or RLEG19_RS0127470) or (RLEG19_RS0135225 or RLEG19_RS0120130 or RLEG19_RS0127475) or (RLEG19_RS0127480 or RLEG19_RS0120125 or RLEG19_RS0135220) or (RLEG19_RS0100650 or RLEG19_RS0137075 or RLEG19_RS0119405 or RLEG19_RS0137060)

3. cytochrome-c oxidase (H+/e- = 2), periplasmatic (CYOO3pp)
   2 Ferrocytochrome C [cytosol] + 6 H+ [cytosol] + 0.5 O2 [cytosol] → 2 Ferricytochrome c [cytosol] + H2O [cytosol] + 4 H+ [periplasm]

4. cytochrome oxidase bd (ubiquinol-8: 2 protons), periplasmatic (CYTBDpp)
   2 H+ [cytosol] + 0.5 O2 [cytosol] + Ubiquinol-8 [cytosol] → H2O [cytosol] + 2 H+ [periplasm] + Ubiquinone-8 [cytosol]

5. FMNH2-dependent monooxygenase (FDMO), EC 1.14.14.5
   Reduced FMN + Isethionic acid + O2 → FMN + glycolaldehyde + H2O + H+ + Sulfite  (cytosol)
   Genes: RLEG19_RS0103065 or RLEG19_RS0136030

6. FMNH2-dependent monooxygenase (methanesulfonate) (FDMO2), EC 1.14.14.34, 1.14.14.5, 1.14.14.
   Reduced FMN + methanesulfonate + O2 → formaldehyde + FMN + H2O + H+ + Sulfite  (cytosol)
   Genes: RLEG19_RS0136030 or RLEG19_RS0103065

7. FMNH2-dependent monooxygenase (ethanesulfonate) (FDMO3)
   ethanesulfonate + Reduced FMN + O2 → Acetaldehyde + FMN + H2O + H+ + Sulfite  (cytosol)
   Genes: RLEG19_RS0103065 or RLEG19_RS0136030

8. FMNH2-dependent monooxygenase (butanesulfonate) (FDMO4), EC 1.14.14.5
   butanesulfonate + Reduced FMN + O2 → Butanal + FMN + H2O + H+ + Sulfite  (cytosol)
   Genes: RLEG19_RS0136030 or RLEG19_RS0103065

9. FMN-dependent monooxygenase (hexanesulfonate) (FDMO5)
   Reduced FMN + hexanesulfonate + O2 → FMN + H2O + H+ + hexanal + Sulfite  (cytosol)
   Genes: RLEG19_RS0103065 or RLEG19_RS0136030

10. FMNH2-dependent monooxygenase (sulfoacetate) (FDMO6)
   Reduced FMN + O2 + sulfoacetate → FMN + glyoxylate + H2O + H+ + Sulfite  (cytosol)
   Genes: RLEG19_RS0103065 or RLEG19_RS0136030

11. ferredoxin oxidoreductase (FRDOr), EC 1.18.1.2
   Reduced ferredoxin + NADP+ ⇌ Oxidized ferredoxin + H+ + NADPH  (cytosol)
   Genes: RLEG19_RS0100940

12. hydrogenase (ubiquinone-8: 2 protons), periplasmatic (HYD1pp)
   Hydrogen [cytosol] + 2 H+ [cytosol] + Ubiquinone-8 [cytosol] → 2 H+ [periplasm] + Ubiquinol-8 [cytosol]

13. NADH dehydrogenase (ubiquinone-8 ) (NADH5), EC 1.6.5.3
   H+ + NADH + Ubiquinone-8 → NAD+ + Ubiquinol-8  (cytosol)
   Genes: RLEG19_RS0119210 or RLEG19_RS0105490

14. NADH dehydrogenase (ubiquinone-8 & 3.5 protons), periplasmatic (NADH6pp)
   4.5 H+ [cytosol] + NADH [cytosol] + Ubiquinone-8 [cytosol] → 3.5 H+ [periplasm] + NAD+ [cytosol] + Ubiquinol-8 [cytosol]

15. NADH dehydrogenase (demethylmenaquinone-8 & 0 protons) (NADH9), EC 1.6.5.3
   2-Demethylmenaquinone 8 + H+ + NADH → 2-Demethylmenaquinol 8 + NAD+  (cytosol)
   Genes: RLEG19_RS0119210 or RLEG19_RS0105490

16. Nitrate reductase (Ubiquinol-8), periplasmatic (NO3R1pp)
   2 H+ [cytosol] + Nitrate [cytosol] + Ubiquinol-8 [cytosol] → H2O [cytosol] + 2 H+ [periplasm] + Nitrite [cytosol] + Ubiquinone-8 [cytosol]

17. nitrite Reductase (NADH) (NTRIR2x), EC 1.7.1.15
   5 H+ + 3 NADH + Nitrite → 2 H2O + 3 NAD+ + Ammonium  (cytosol)
   Genes: RLEG19_RS0124545 and RLEG19_RS0124550 and RLEG19_RS0124540

18. Nitrite reductase (NADP) (NTRIR2y), EC 1.7.1.4
   5 H+ + 3 NADPH + Nitrite → 2 H2O + 3 NADP+ + Ammonium  (cytosol)
   Genes: RLEG19_RS0124550 or RLEG19_RS0124545

19. cytochrome oxidase bd (menaquinol-8: 2 protons), periplasmatic (CYTBD2pp)
   2 H+ [cytosol] + Menaquinol 8 [cytosol] + 0.5 O2 [cytosol] → H2O [cytosol] + 2 H+ [periplasm] + Menaquinone 8 [cytosol]

20. NADH dehydrogenase (menaquinone-8 & 0 protons) (NADH10), EC 1.6.5.3
   H+ + Menaquinone 8 + NADH → Menaquinol 8 + NAD+  (cytosol)
   Genes: RLEG19_RS0105490 or RLEG19_RS0119210

21. Nitrate reductase (Menaquinol-8), periplasmatic (NO3R2pp)
   2 H+ [cytosol] + Menaquinol 8 [cytosol] + Nitrate [cytosol] → H2O [cytosol] + 2 H+ [periplasm] + Menaquinone 8 [cytosol] + Nitrite [cytosol]

22. bio1
   0.0079397 10-Formyltetrahydrofolate + 0.0079397 2-Demethylmenaquinone 8 + 0.0079397 5-Methyltetrahydrofolate + 0.0079397 acyl carrier protein + 0.0018061 Peptidoglycan polymer (n subunits) + 0.0079397 Adenosylcobalamin + 0.26756 L-alanine + 0.0079397 S-Adenosyl-L-methionine + 0.1934 L-arginine + 0.14833 L-asparagine + 0.14833 L-aspartate + 41.2914 ATP + 0.0079397 calcium(2+) + 0.0079397 Chloride + 0.0085871 cardiolipin (tetraoctadecanoyl, n-C18:0) + 0.0085871 cardiolipin (14-methyl-hexadecanoyl, anteiso-C17) + 0.0085871 cardiolipin (15-methyl-hexadecanoyl, iso-C17) + 0.0079397 CoA + 0.0079397 Co2+ + 0.025039 core oligosaccharide lipid A + 0.026124 CTP + 0.0079397 Cu2+ + 0.056954 L-cysteine + 0.010479 dATP + 0.016391 dCTP + 0.016391 dGTP + DNA replication + 0.02504 dTDP-L-rhamnose + 0.010479 dTTP + 0.0079397 FAD + 0.0079397 Fe2+ + 0.0079397 Fe3+ + 0.261 L-glutamine + 0.261 L-glutamate + 0.40933 Glycine + 0.0079397 Reduced glutathione + 0.042403 GTP + 41.257 H+ + 0.081948 L-histidine + 0.27043 L-isoleucine + 0.0079397 potassium + 0.02504 KDO(2)-lipid IV(A) with laurate + 0.34746 L-leucine + 0.3237 L-lysine + 0.1135 L-methionine + 0.0079397 magnesium + 0.0079397 Mn2+ + 0.0079397 Menaquinone 8 + 0.0079397 NAD+ + 0.0079397 NADP+ + 0.0085871 phosphatidylethanolamine (dioctadecanoyl, n-C18:0) + 0.0085871 Phosphatidylethanolamine (14-methyl-hexadecanoyl, anteiso-C17) + 0.0085871 Phosphatidylethanolamine (15-methyl-hexadecanoyl, iso-C17) + 0.0085871 Phosphatidylglycerol (dioctadecanoyl, n-C18:0) + 0.0085871 Phosphatidylglycerol (14-methyl-hexadecanoyl, anteiso-C17) + 0.0085871 Phosphatidylglycerol (15-methyl-hexadecanoyl, iso-C17) + 0.17619 L-phenylalanine + 0.0079397 Protoheme + 0.16103 L-proline + Protein biosynthesis + 0.0079397 Putrescine + 0.0079397 Pyridoxal 5-phosphate + 0.0079397 Ubiquinone-8 + 0.0079397 Riboflavin + RNA transcription + 0.21675 L-serine + 0.0079397 Siroheme + 0.0079397 sulfate + 0.0079397 Spermidine + 0.0079397 5,6,7,8-Tetrahydrofolate + 0.0079397 Thiamine diphosphate + 0.18684 L-threonine + 0.054496 L-tryptophan + 0.11104 L-tyrosine + 0.0018061 Undecaprenyl diphosphate + 0.028225 UTP + 0.30772 L-valine + 0.0079397 Zinc → 0.0072242 Peptidoglycan polymer (n-1 subunits) + 41.257 ADP + 0.0079397 apoprotein + Produced biomass + 0.0079397 Cobinamide + 0.0079397 5,6-Dimethylbenzimidazole + 45.354 H2O + 41.2491 phosphate + 0.18489 Diphosphate  (cytosol)

Genes: RLEG19_RS0104590, RLEG19_RS0119380, RLEG19_RS0137065, RLEG19_RS0137090, RLEG19_RS0100655, RLEG19_RS0127465, RLEG19_RS0120140, RLEG19_RS0135235, RLEG19_RS0104585, RLEG19_RS0104595, RLEG19_RS0110430, RLEG19_RS0100650, RLEG19_RS0119385, RLEG19_RS0137070, RLEG19_RS0104580, RLEG19_RS0135230, RLEG19_RS0120135, RLEG19_RS0127470, RLEG19_RS0135225, RLEG19_RS0120130, RLEG19_RS0127475, RLEG19_RS0127480, RLEG19_RS0120125, RLEG19_RS0135220, RLEG19_RS0137075, RLEG19_RS0119405, RLEG19_RS0137060, RLEG19_RS0103065, RLEG19_RS0136030, RLEG19_RS0100940, RLEG19_RS0105490, RLEG19_RS0119210, RLEG19_RS0124545, RLEG19_RS0124550, RLEG19_RS0124540